Ribosome - Staphylococcus aureus subsp. aureus 11819-97 (CA-MRSA)
KEGG pathway suz03010
Organism: Staphylococcus aureus subsp. aureus 11819-97 (CA-MRSA) (Prokaryotes > Bacteria > Bacilli > Staphylococcus)
Genes are placed on KEGG's reference pathway by orthology. The organism may not use every step.
Class: Genetic Information Processing > Translation

[Genes]
- MS7_0455: 16S ribosomal RNA [K01977]
- MS7_0504: 16S ribosomal RNA [K01977]
- MS7_1895: 16S ribosomal RNA [K01977]
- MS7_2076: 16S ribosomal RNA [K01977]
- MS7_2188: 16S ribosomal RNA [K01977]
- MS7_0456: 23S ribosomal RNA [K01980]
- MS7_0505: 23S ribosomal RNA [K01980]
- MS7_1892: 23S ribosomal RNA [K01980]
- MS7_2075: 23S ribosomal RNA [K01980]
- MS7_2187: 23S ribosomal RNA [K01980]
- MS7_0457: 5S ribosomal RNA [K01985]
- MS7_0495: 5S ribosomal RNA [K01985]
- MS7_0506: 5S ribosomal RNA [K01985]
- MS7_1891: 5S ribosomal RNA [K01985]
- MS7_2074: 5S ribosomal RNA [K01985]
- MS7_2186: 5S ribosomal RNA [K01985]
- rpsA (MS7_1430): 30S ribosomal protein S1 [K02945]
- rpsB (MS7_1214): ribosomal protein S2 [K02967]
- rpsC (MS7_2264): ribosomal protein S3 [K02982]
- rpsD (MS7_1726): ribosomal protein S4 [K02986]
- rpsE (MS7_2253): ribosomal protein S5 [K02988]
- rpsF (MS7_0355): ribosomal protein S6 [K02990]
- rpsG (MS7_0536): ribosomal protein S7 [K02992]
- rpsH (MS7_2256): 30S ribosomal protein S8 [K02994]
- rpsI (MS7_2237): 30S ribosomal protein S9 [K02996]
- rpsJ (MS7_2271): ribosomal protein S10 [K02946]
- rpsK (MS7_2245): 30S ribosomal protein S11 [K02948]
- rpsL (MS7_0535): ribosomal protein S12 [K02950]
- rpsM (MS7_2246): 30S ribosomal protein S13 [K02952]
- rpsN2 (MS7_1295): alternate 30S ribosomal protein S14 [K02954]
- rpsN1 (MS7_2257): 30S ribosomal protein S14 [K02954]
- rpsO (MS7_1231): ribosomal protein S15 [K02956]
- rpsP (MS7_1196): ribosomal protein S16 [K02959]
- rpsQ (MS7_2261): 30S ribosomal protein S17 [K02961]
- rpsR (MS7_0357): ribosomal protein S18 [K02963]
- rpsS (MS7_2266): ribosomal protein S19 [K02965]
- rpsT (MS7_1603): ribosomal protein S20 [K02968]
- rpsU (MS7_1592): ribosomal protein S21 [K02970]
- rplA (MS7_0528): ribosomal protein L1 [K02863]
- rplB (MS7_2267): ribosomal protein L2 [K02886]
- rplC (MS7_2270): 50S ribosomal protein L3 [K02906]
- rplD (MS7_2269): 50S ribosomal protein L4 [K02926]
- rplE (MS7_2258): 50S ribosomal protein L5 [K02931]
- rplF (MS7_2255): ribosomal protein L6 [K02933]
- MS7_0534: ribosomal L7Ae/L30e/S12e/Gadd45 family protein [K07590]
- rplI (MS7_0015): ribosomal protein L9 [K02939]
- rplJ (MS7_0529): 50S ribosomal protein L10 [K02864]
- rplK (MS7_0527): ribosomal protein L11 [K02867]
- rplL (MS7_0530): ribosomal protein L7/L12 [K02935]
- rplM (MS7_2238): ribosomal protein L13 [K02871]
- rplN (MS7_2260): ribosomal protein L14 [K02874]
- rplO (MS7_2251): ribosomal protein L15 [K02876]
- rplP (MS7_2263): ribosomal protein L16 [K02878]
- rplQ (MS7_2243): ribosomal protein L17 [K02879]
- rplR (MS7_2254): ribosomal protein L18 [K02881]
- rplS (MS7_1199): ribosomal protein L19 [K02884]
- rplT (MS7_1686): ribosomal protein L20 [K02887]
- rplU (MS7_1662): ribosomal protein L21 [K02888]
- rplV (MS7_2265): ribosomal protein L22 [K02890]
- rplW (MS7_2268): 50S ribosomal protein L23 [K02892]
- rplX (MS7_2259): ribosomal protein L24 [K02895]
- MS7_0478: ribosomal protein L25, Ctc-form [K02897]
- rpmA (MS7_1660): ribosomal protein L27 [K02899]
- rpmB (MS7_1182): ribosomal protein L28 [K02902]
- rpmC (MS7_2262): ribosomal protein L29 [K02904]
- rpmD (MS7_2252): ribosomal protein L30 [K02907]
- rpmE (MS7_2136): ribosomal protein L31 [K02909]
- rpmF (MS7_1084): ribosomal protein L32 [K02911]
- MS7_0524: ribosomal protein L33 [K02913]
- MS7_1294: ribosomal protein L33 [K02913]
- MS7_1568: ribosomal protein L33 [K02913]
- rpmH (MS7_2718): ribosomal protein L34 [K02914]
- rpmI (MS7_1687): ribosomal protein L35 [K02916]
- rpmJ (MS7_2247): ribosomal protein L36 [K02919]
